A KEGG organism pathway
Organism: Pseudolabrys taiwanensis (Prokaryotes > Bacteria > Alphaproteobacteria > Pseudolabrys)
The steps and any description are KEGG's general ones. This genome's genes are matched to them by orthology.

[Reaction sequence 1]
Step 1: D-Fructose 6-phosphate => D-Glucosamine 6-phosphate. L-Glutamine + D-Fructose 6-phosphate <=> L-Glutamate + D-Glucosamine 6-phosphate (R00768, EC 2.6.1.16). Catalysed by glutamine---fructose-6-phosphate transaminase (isomerizing): glmS (DW352_05570).
Step 2: D-Glucosamine 6-phosphate => alpha-D-Glucosamine 1-phosphate. alpha-D-Glucosamine 1-phosphate <=> D-Glucosamine 6-phosphate (R02060, EC 5.4.2.10). Catalysed by phosphoglucosamine mutase: DW352_12875.
Step 3: alpha-D-Glucosamine 1-phosphate => N-Acetyl-alpha-D-glucosamine 1-phosphate. Acetyl-CoA + alpha-D-Glucosamine 1-phosphate <=> CoA + N-Acetyl-alpha-D-glucosamine 1-phosphate (R05332, EC 2.3.1.157). Catalysed by bifunctional UDP-N-acetylglucosamine pyrophosphorylase / glucosamine-1-phosphate N-acetyltransferase: DW352_05575.
Step 4: N-Acetyl-alpha-D-glucosamine 1-phosphate => UDP-N-acetyl-alpha-D-glucosamine. UTP + N-Acetyl-alpha-D-glucosamine 1-phosphate <=> Diphosphate + UDP-N-acetyl-alpha-D-glucosamine (R00416, EC 2.7.7.23). Catalysed by bifunctional UDP-N-acetylglucosamine pyrophosphorylase / glucosamine-1-phosphate N-acetyltransferase: DW352_05575.
Step 5: UDP-N-acetyl-alpha-D-glucosamine => UDP-N-acetyl-3-(1-carboxyvinyl)-D-glucosamine. Phosphoenolpyruvate + UDP-N-acetyl-alpha-D-glucosamine <=> UDP-N-acetyl-3-(1-carboxyvinyl)-D-glucosamine + Orthophosphate (R00660, EC 2.5.1.7). Catalysed by UDP-N-acetylglucosamine 1-carboxyvinyltransferase: murA (DW352_14340).
Step 6: UDP-N-acetyl-3-(1-carboxyvinyl)-D-glucosamine => UDP-N-acetylmuramate. UDP-N-acetylmuramate + NAD+ <=> UDP-N-acetyl-3-(1-carboxyvinyl)-D-glucosamine + NADH + H+ (R03191, EC 1.3.1.98). Catalysed by UDP-N-acetylmuramate dehydrogenase: DW352_25260. Alternatively: UDP-N-acetylmuramate + NADP+ <=> UDP-N-acetyl-3-(1-carboxyvinyl)-D-glucosamine + NADPH + H+ (R03192, EC 1.3.1.98). Catalysed by UDP-N-acetylmuramate dehydrogenase: DW352_25260.

[Reaction sequence 2]
Step 1: Sedoheptulose 7-phosphate <=> D-glycero-beta-D-manno-Heptose 7-phosphate (R05645, EC 5.3.1.28). Catalysed by D-sedoheptulose 7-phosphate isomerase: DW352_12770, DW352_26530.
Step 2: D-glycero-beta-D-manno-Heptose 7-phosphate => D-glycero-beta-D-manno-Heptose 1,7-bisphosphate. ATP + D-glycero-beta-D-manno-Heptose 7-phosphate <=> ADP + D-glycero-beta-D-manno-Heptose 1,7-bisphosphate (R05646, EC 2.7.1.167). Catalysed by D-beta-D-heptose 7-phosphate kinase / D-beta-D-heptose 1-phosphate adenosyltransferase: rfaE1 (DW352_26495).
Step 3: D-glycero-beta-D-manno-Heptose 1,7-bisphosphate => D-glycero-beta-D-manno-Heptose 1-phosphate. D-glycero-beta-D-manno-Heptose 1,7-bisphosphate + H2O <=> D-glycero-beta-D-manno-Heptose 1-phosphate + Orthophosphate (R05647, EC 3.1.3.82). Catalysed by D-glycero-D-manno-heptose 1,7-bisphosphate phosphatase: DW352_12805, DW352_26535.
Step 4: D-glycero-beta-D-manno-Heptose 1-phosphate => ADP-D-glycero-beta-D-manno-heptose. ATP + D-glycero-beta-D-manno-Heptose 1-phosphate <=> Diphosphate + ADP-D-glycero-beta-D-manno-heptose (R05644, EC 2.7.7.70). Catalysed by D-beta-D-heptose 7-phosphate kinase / D-beta-D-heptose 1-phosphate adenosyltransferase: rfaE1.
Step 5: ADP-D-glycero-beta-D-manno-heptose <=> ADP-L-glycero-beta-D-manno-heptose (R05176, EC 5.1.3.20). Catalysed by ADP-L-glycero-D-manno-heptose 6-epimerase: rfaD (DW352_26490).

[Reaction sequence 3]
Step 1: D-Fructose 6-phosphate <=> D-Mannose 6-phosphate. D-Mannose 6-phosphate <=> D-Fructose 6-phosphate (R00772, EC 5.3.1.8). Catalysed by mannose-1-phosphate guanylyltransferase / mannose-6-phosphate isomerase: DW352_00245, DW352_12130.
Step 2: D-Mannose 6-phosphate <=> D-Mannose 1-phosphate (R01818, EC 5.4.2.8). Catalysed by phosphomannomutase / phosphoglucomutase: DW352_15975.
Step 3: D-Mannose 1-phosphate => GDP-mannose. GTP + D-Mannose 1-phosphate <=> Diphosphate + GDP-mannose (R00885, EC 2.7.7.13). Catalysed by mannose-1-phosphate guanylyltransferase / mannose-6-phosphate isomerase: DW352_00245, DW352_12130.

[Reaction sequence 4]
Step 1: GDP-mannose => GDP-4-dehydro-6-deoxy-D-mannose. GDP-mannose <=> GDP-4-dehydro-6-deoxy-D-mannose + H2O (R00888, EC 4.2.1.47). Catalysed by GDPmannose 4,6-dehydratase: gmd (DW352_00190).
Step 2: GDP-4-dehydro-6-deoxy-D-mannose => GDP-L-fucose. GDP-L-fucose + NADP+ <=> GDP-4-dehydro-6-deoxy-D-mannose + NADPH + H+ (R05692, EC 1.1.1.271). Catalysed by GDP-L-fucose synthase: DW352_12790.

[Reaction sequence 5]
Step 1: UDP-glucose => UDP-glucuronate. UDP-glucose + H2O + 2 NAD+ <=> UDP-glucuronate + 2 NADH + 2 H+ (R00286, EC 1.1.1.22). Catalysed by UDPglucose 6-dehydrogenase: DW352_00015, DW352_15990.
Step 2: UDP-glucuronate <=> UDP-D-galacturonate (R01385, EC 5.1.3.6). Catalysed by UDP-glucuronate 4-epimerase: DW352_00185.

[Reaction sequence 6]
Step 1: UDP-glucose <=> UDP-alpha-D-galactose (R00291, EC 5.1.3.2). Catalysed by UDP-glucose 4-epimerase: DW352_00030, galE (DW352_26465), DW352_26550.
Step 2: UDP-alpha-D-galactose <=> UDP-alpha-D-galactofuranose (R00505, EC 5.4.99.9). Catalysed by UDP-galactopyranose mutase: DW352_00110.

[Reaction sequence 7 (genes listed for only part of it)]
Step 1: D-Ribulose 5-phosphate => D-Arabinose 5-phosphate. D-Arabinose 5-phosphate <=> D-Ribulose 5-phosphate (R01530, EC 5.3.1.13). Catalysed by arabinose-5-phosphate isomerase: DW352_26480.
Step 2: D-Arabinose 5-phosphate => 3-Deoxy-D-manno-octulosonate 8-phosphate. 3-Deoxy-D-manno-octulosonate 8-phosphate + Orthophosphate <=> Phosphoenolpyruvate + D-Arabinose 5-phosphate + H2O (R03254, EC 2.5.1.55). Catalysed by 2-dehydro-3-deoxyphosphooctonate aldolase (KDO 8-P synthase): DW352_04645.
Step 3: 3-Deoxy-D-manno-octulosonate 8-phosphate => 3-Deoxy-D-manno-octulosonate. Reaction R03350. No gene is listed for this step.
Step 4: 3-Deoxy-D-manno-octulosonate => CMP-3-deoxy-D-manno-octulosonate. CTP + 3-Deoxy-D-manno-octulosonate <=> Diphosphate + CMP-3-deoxy-D-manno-octulosonate (R03351, EC 2.7.7.38). Catalysed by 3-deoxy-manno-octulosonate cytidylyltransferase (CMP-KDO synthetase): DW352_15960.

[Reaction sequence 8 (genes listed for only part of it)]
Step 1: 1,6-Anhydro-N-acetyl-beta-muramate => N-Acetylmuramic acid 6-phosphate. ATP + 1,6-Anhydro-N-acetyl-beta-muramate + H2O <=> ADP + N-Acetylmuramic acid 6-phosphate (R12755, EC 2.7.1.170). Catalysed by anhydro-N-acetylmuramic acid kinase: DW352_07645.
Step 2: N-Acetylmuramic acid 6-phosphate => N-Acetylmuramate. Reaction R11785. No gene is listed for this step.
Step 3: N-Acetylmuramate => N-Acetylmuramic acid alpha-1-phosphate. N-Acetylmuramate + ATP <=> N-Acetylmuramic acid alpha-1-phosphate + ADP (R11024, EC 2.7.1.221). Catalysed by N-acetylmuramate 1-kinase: DW352_18690.
Step 4: N-Acetylmuramic acid alpha-1-phosphate => UDP-N-acetylmuramate. N-Acetylmuramic acid alpha-1-phosphate + UTP <=> UDP-N-acetylmuramate + Diphosphate (R11025, EC 2.7.7.99). Catalysed by N-acetyl-alpha-D-muramate 1-phosphate uridylyltransferase: DW352_18685.

[Reaction sequence 9 (genes listed for only part of it)]
Step 1: alpha-D-Glucose => alpha-D-Glucose 6-phosphate. Reaction R01786 or R02189. No gene is listed for this step.
Step 2: alpha-D-Glucose 6-phosphate => D-Glucose 1-phosphate. D-Glucose 1-phosphate <=> alpha-D-Glucose 6-phosphate (R00959, EC 5.4.2.2). Catalysed by phosphomannomutase / phosphoglucomutase: DW352_15975.
Step 3: D-Glucose 1-phosphate => UDP-glucose. UTP + D-Glucose 1-phosphate <=> Diphosphate + UDP-glucose (R00289, EC 2.7.7.9). Catalysed by UTP--glucose-1-phosphate uridylyltransferase: galU (DW352_22905).

[Reaction sequence 10 (genes listed for only part of it)]
Step 1: Sedoheptulose 7-phosphate <=> D-glycero-alpha-D-manno-Heptose 7-phosphate (R09769, EC 5.3.1.28). Catalysed by D-sedoheptulose 7-phosphate isomerase: DW352_12770, DW352_26530.
Step 2: D-glycero-alpha-D-manno-Heptose 7-phosphate => D-glycero-alpha-D-manno-Heptose 1,7-bisphosphate. Reaction R09770. No gene is listed for this step.
Step 3: D-glycero-alpha-D-manno-Heptose 1,7-bisphosphate => D-glycero-alpha-D-manno-Heptose 1-phosphate. D-glycero-alpha-D-manno-Heptose 1,7-bisphosphate + H2O <=> D-glycero-alpha-D-manno-Heptose 1-phosphate + Orthophosphate (R09771, EC 3.1.3.83). Catalysed by D-glycero-D-manno-heptose 1,7-bisphosphate phosphatase: DW352_12805, DW352_26535.
Step 4: D-glycero-alpha-D-manno-Heptose 1-phosphate => GDP-D-glycero-alpha-D-manno-heptose. Reaction R09772. No gene is listed for this step.

[Reaction sequence 11 (genes listed for only part of it)]
Step 1: UDP-N-acetyl-alpha-D-glucosamine => UDP-N-acetyl-2-amino-2-deoxy-D-glucuronate. UDP-N-acetyl-alpha-D-glucosamine + 2 NAD+ + H2O <=> UDP-N-acetyl-2-amino-2-deoxy-D-glucuronate + 2 NADH + 2 H+ (R00421, EC 1.1.1.136). Catalysed by UDP-N-acetyl-D-glucosamine/UDP-N-acetyl-D-galactosamine dehydrogenase: DW352_00180.
Step 2: UDP-N-acetyl-2-amino-2-deoxy-D-glucuronate <=> UDP-N-acetyl-D-galactosaminuronic acid. Reaction R08706. No gene is listed for this step.
Step 3: From the substrate of step 1: UDP-N-acetyl-alpha-D-glucosamine <=> UDP-N-acetyl-D-galactosamine. Reaction R00418. No gene is listed for this step.
Step 4: UDP-N-acetyl-D-galactosamine => UDP-N-acetyl-D-galactosaminuronic acid. UDP-N-acetyl-D-galactosamine + 2 NAD+ + H2O <=> UDP-N-acetyl-D-galactosaminuronic acid + 2 NADH + 2 H+ (R06894, EC 1.1.1.-). Catalysed by UDP-N-acetyl-D-glucosamine/UDP-N-acetyl-D-galactosamine dehydrogenase: DW352_00180.

[Further reactions]
- UDP-2-acetamido-2-deoxy-alpha-D-ribo-hex-3-uluronate => UDP-2-acetamido-3-amino-2,3-dideoxy-alpha-D-glucuronate. UDP-2-acetamido-2-deoxy-alpha-D-ribo-hex-3-uluronate + L-Glutamate <=> UDP-2-acetamido-3-amino-2,3-dideoxy-alpha-D-glucuronate + 2-Oxoglutarate (R10141, EC 2.6.1.98). Catalysed by UDP-2-acetamido-2-deoxy-ribo-hexuluronate aminotransferase: DW352_00210.
- UDP-glucuronate => UDP-D-xylose. UDP-glucuronate <=> UDP-D-xylose + CO2 (R01384, EC 4.1.1.35). Catalysed by UDP-glucuronate decarboxylase: DW352_12795.
- UDP-N-acetyl-alpha-D-glucosamine <=> UDP-N-acetyl-D-mannosamine (R00420, EC 5.1.3.14). Catalysed by UDP-N-acetylglucosamine 2-epimerase (non-hydrolysing): DW352_18430.
- alpha-D-Glucose 6-phosphate <=> D-Fructose 6-phosphate (R13199, EC 5.3.1.9). Catalysed by glucose-6-phosphate isomerase: DW352_24960.
- UDP-L-arabinose <=> UDP-L-arabinofuranose (R09009, EC 5.4.99.9). Catalysed by UDP-galactopyranose mutase: DW352_00110.
- N-Acetyl-D-glucosamine => N-Acetyl-alpha-D-glucosamine 1-phosphate. N-Acetyl-D-glucosamine + ATP <=> N-Acetyl-alpha-D-glucosamine 1-phosphate + ADP (R08968, EC 2.7.1.162, 2.7.1.-). Catalysed by N-acetylmuramate 1-kinase: DW352_18690.
- D-Fructose => D-Fructose 6-phosphate. ATP + D-Fructose <=> ADP + D-Fructose 6-phosphate (R00760, EC 2.7.1.4). Catalysed by fructokinase: DW352_24700.

Name of this pathway: Biosynthesis of nucleotide sugars - Pseudolabrys taiwanensis
KEGG pathway ptaw01250
Class: Pathway map

[Modules complete in this genome]
- ADP-LDmanHep biosynthesis, sedoheptulose-7P => ADP-LDmanHep (M00064)
- UDP-GlcNAc biosynthesis, prokaryotes, Fru-6P => UDP-GlcNAc (M00909)
- UDP-MurNAc biosynthesis, Fru-6P => UDP-MurNAc (M00995)
- GDP-L-Fuc biosynthesis, GDP-Man => GDP-L-Fuc (M01016)
- UDP-GlcA/GalA biosynthesis, UDP-Glc => UDP-GlcA => UDP-GalA (M00999)
- UDP-Galf biosynthesis, UDP-Glc => UDP-Galf (M01004)
- GDP-Man biosynthesis, Fru-6P => GDP-Man (M01000)
